One subsystem of SRR9274596.asm1 (Gibbons-Lab/2021_microbiome_course_data), a genome-scale metabolic model of an organism or community that the file does not name: 6 reactions and 8 genes.
The model file names no subsystems; reactions are grouped by the subsystem or pathway that their identifiers have in BiGG, VMH, KEGG or MetaCyc, so a group may be only a fragment of its pathway.

1. Acyl-CoA dehydrogenase (butanoyl-CoA), EC 1.3.1.44, 1.3.1.9, 1.3.99.2
   Crotonoyl-CoA + H+ + NADH → Butanoyl-CoA + NAD+  (cytosol)
   Genes: k141_313_90

2. Acyl-CoA dehydrogenase (hexanoyl-CoA), EC 1.3.1.44
   H+ + Trans-Hex-2-enoyl-CoA + NADH ⇌ Hexanoyl-CoA (n-C6:0CoA) + NAD+  (cytosol)
   Genes: k141_313_90

3. Acyl-CoA dehydrogenase (octanoyl-CoA), EC 1.3.99.3
   NAD+ + Octanoyl-CoA (n-C8:0CoA) ⇌ H+ + NADH + Trans-Oct-2-enoyl-CoA  (cytosol)
   Genes: k141_313_90

4. Fatty acid  CoA ligase  tetradecanoate
   ATP + CoA + Tetradecanoate (n-C14:0) → AMP + Diphosphate + Tetradecanoyl-CoA (n-C14:0CoA)  (cytosol)
   Genes: k141_192_7 or k141_204_20 or k141_360_9 or k141_457_147 or k141_501_3 or k141_94_31

5. Acyl-CoA dehydrogenase (tetradecanoyl-CoA), EC 1.3.99.3
   NAD+ + Tetradecanoyl-CoA (n-C14:0CoA) ⇌ H+ + NADH + Trans-Tetradec-2-enoyl-CoA  (cytosol)
   Genes: k141_313_90

6. HBCH
   (S)-3-Hydroxybutanoyl-CoA + 4 H+ → Crotonyl-CoA + H2O  (cytosol)
   Genes: k141_379_30

Genes: k141_313_90, k141_192_7, k141_204_20, k141_360_9, k141_457_147, k141_501_3, k141_94_31, k141_379_30

Subsystem: Fatty Acid Degradation